One subsystem of NT5001 (franciscozorrilla/melanie_screen_GEMs), a genome-scale metabolic model of an organism or community that the file does not name: 13 reactions and 6 genes.
The model file names no subsystems; reactions are grouped by the subsystem or pathway that their identifiers have in BiGG, VMH, KEGG or MetaCyc, so a group may be only a fragment of its pathway.

1. Fatty acid biosynthesis (n-C10:0)
   Acetoacetyl-ACP + 11 H+ + 3 Malonyl-[acyl-carrier protein] + 8 NADPH -> 3 Acyl carrier protein + 3 CO2 + Decanoyl-ACP (n-C10:0ACP) + 4 H2O + 8 NADP+  (cytosol)
   Genes: (NZ_AP025240_1_1113 and NZ_AP025240_1_2791) or (NZ_AP025240_1_1113 and NZ_AP025240_1_2791 and NZ_AP025240_1_438)

2. Fatty acid biosynthesis (n-C12:0)
   Decanoyl-ACP (n-C10:0ACP) + 3 H+ + Malonyl-[acyl-carrier protein] + 2 NADPH -> Acyl carrier protein + CO2 + Dodecanoyl-ACP (n-C12:0ACP) + H2O + 2 NADP+  (cytosol)
   Genes: (NZ_AP025240_1_1113 and NZ_AP025240_1_2791) or (NZ_AP025240_1_1113 and NZ_AP025240_1_2791 and NZ_AP025240_1_438)

3. Fatty acid biosynthesis (n-C14:0)
   Dodecanoyl-ACP (n-C12:0ACP) + 3 H+ + Malonyl-[acyl-carrier protein] + 2 NADPH -> Acyl carrier protein + CO2 + H2O + Myristoyl-ACP (n-C14:0ACP) + 2 NADP+  (cytosol)
   Genes: (NZ_AP025240_1_1113 and NZ_AP025240_1_2791) or (NZ_AP025240_1_1113 and NZ_AP025240_1_2791 and NZ_AP025240_1_438)

4. Fatty acid biosynthesis (n-C16:0)
   3 H+ + Malonyl-[acyl-carrier protein] + Myristoyl-ACP (n-C14:0ACP) + 2 NADPH -> Acyl carrier protein + CO2 + H2O + 2 NADP+ + Palmitoyl-ACP (n-C16:0ACP)  (cytosol)
   Genes: (NZ_AP025240_1_1113 and NZ_AP025240_1_2791) or (NZ_AP025240_1_1113 and NZ_AP025240_1_2791 and NZ_AP025240_1_438)

5. Fatty acid biosynthesis (n-C18:0)
   3 H+ + Malonyl-[acyl-carrier protein] + 2 NADPH + Palmitoyl-ACP (n-C16:0ACP) -> Acyl carrier protein + CO2 + H2O + 2 NADP+ + Octadecanoyl-ACP (n-C18:0ACP)  (cytosol)
   Genes: (NZ_AP025240_1_1113 and NZ_AP025240_1_2791) or (NZ_AP025240_1_1113 and NZ_AP025240_1_2791 and NZ_AP025240_1_438)

6. Fatty acid biosynthesis (n-C18:1)
   2 H+ + Malonyl-[acyl-carrier protein] + NADPH + Palmitoyl-ACP (n-C16:0ACP) -> Acyl carrier protein + CO2 + H2O + NADP+ + Cis-octadec-11-enoyl-[acyl-carrier protein] (n-C18:1)  (cytosol)
   Genes: (NZ_AP025240_1_1113 and NZ_AP025240_1_2791) or (NZ_AP025240_1_1113 and NZ_AP025240_1_2791 and NZ_AP025240_1_438)

7. KAS HP2
   2 H+ + Malonyl-[acyl-carrier protein] + NADPH + Palmitoyl-ACP (n-C16:0ACP) -> (R)-3-Hydroxyoctadecanoyl-[acyl-carrier protein] + Acyl carrier protein + CO2 + NADP+  (cytosol)
   Genes: (NZ_AP025240_1_1113 and NZ_AP025240_1_2791) or (NZ_AP025240_1_1113 and NZ_AP025240_1_2791 and NZ_AP025240_1_438)

8. Fatty acid biosynthesis (n-C16:1)
   2 H+ + Malonyl-[acyl-carrier protein] + Myristoyl-ACP (n-C14:0ACP) + NADPH -> Acyl carrier protein + CO2 + H2O + Cis-hexadec-9-enoyl-[acyl-carrier protein] (n-C16:1) + NADP+  (cytosol)
   Genes: (NZ_AP025240_1_1113 and NZ_AP025240_1_2791) or (NZ_AP025240_1_1113 and NZ_AP025240_1_2791 and NZ_AP025240_1_438)

9. KAS HP
   2 H+ + Malonyl-[acyl-carrier protein] + Myristoyl-ACP (n-C14:0ACP) + NADPH -> R-3-hydroxypalmitoyl-[acyl-carrier protein] + Acyl carrier protein + CO2 + NADP+  (cytosol)
   Genes: (NZ_AP025240_1_1113 and NZ_AP025240_1_2791) or (NZ_AP025240_1_1113 and NZ_AP025240_1_2791 and NZ_AP025240_1_438)

10. Fatty acid biosynthesis (n-C14:1)
   Dodecanoyl-ACP (n-C12:0ACP) + 2 H+ + Malonyl-[acyl-carrier protein] + NADPH -> Acyl carrier protein + CO2 + H2O + NADP+ + Cis-tetradec-7-enoyl-[acyl-carrier protein] (n-C14:1)  (cytosol)
   Genes: (NZ_AP025240_1_1113 and NZ_AP025240_1_2791) or (NZ_AP025240_1_1113 and NZ_AP025240_1_2791 and NZ_AP025240_1_438)

11. B-ketoacyl synthetase (octadecanoate), EC 2.3.1.41
   Acetyl-CoA + 23 H+ + 8 Malonyl-CoA + 16 NADPH -> 8 CO2 + 9 CoA + 7 H2O + 16 NADP+ + Octadecanoate (n-C18:0)  (cytosol)
   Genes: NZ_AP025240_1_1148 or (NZ_AP025240_1_1148 and NZ_AP025240_1_3964 and NZ_AP025240_1_438) or (NZ_AP025240_1_1148 and NZ_AP025240_1_3964 and NZ_AP025240_1_438 and NZ_AP025240_1_504)

12. B-ketoacyl synthetase (n-C18:1)
   Acetyl-CoA + 22 H+ + 8 Malonyl-CoA + 15 NADPH -> 8 CO2 + 9 CoA + 7 H2O + 15 NADP+ + Octadecenoate (n-C18:1)  (cytosol)
   Genes: NZ_AP025240_1_1148 or (NZ_AP025240_1_1148 and NZ_AP025240_1_3964 and NZ_AP025240_1_438) or (NZ_AP025240_1_1148 and NZ_AP025240_1_3964 and NZ_AP025240_1_438 and NZ_AP025240_1_504)

13. B-ketoacyl synthetase (n-C16:1)
   Acetyl-CoA + 19 H+ + 7 Malonyl-CoA + 13 NADPH -> 7 CO2 + 8 CoA + 6 H2O + Hexadecenoate (n-C16:1) + 13 NADP+  (cytosol)
   Genes: NZ_AP025240_1_1148 or (NZ_AP025240_1_1148 and NZ_AP025240_1_3964 and NZ_AP025240_1_438) or (NZ_AP025240_1_1148 and NZ_AP025240_1_3964 and NZ_AP025240_1_438 and NZ_AP025240_1_504)

Genes: NZ_AP025240_1_1113, NZ_AP025240_1_2791, NZ_AP025240_1_438, NZ_AP025240_1_1148, NZ_AP025240_1_3964, NZ_AP025240_1_504

Subsystem: Fatty acid synthesis